Lysine biosynthesis in Nostoc sp. PCC 7107
Subsystem of KBase model GCF_000316625.1, a genome-scale metabolic model of Nostoc sp. PCC 7107. It holds 8 reactions and 7 genes.
The model file names no subsystems; reactions are grouped by the subsystem or pathway that their identifiers have in BiGG, VMH, KEGG or MetaCyc, so a group may be only a fragment of its pathway.

1. LL-2,6-Diaminoheptanedioate 2-epimerase (rxn01974_c0), EC 5.1.1.7
   LL-2,6-Diaminopimelate <-> meso-2,6-Diaminopimelate  (cytosol)
   Genes: NOS7107_RS19330 and NOS7107_RS00665

2. UDP-N-acetylmuramoyl-L-alanyl-D-glutamate:(L)-meso-2,6-diaminoheptanedioate gamma-ligase (ADP-forming) (rxn02011_c0), EC 6.3.2.13
   ATP + meso-2,6-Diaminopimelate + UDP-N-acetylmuramoyl-L-alanyl-D-glutamate -> ADP + Phosphate + H+ + UDP-N-acetylmuramoyl-L-alanyl-D-gamma-glutamyl-meso-2-6-diaminopimelate  (cytosol)
   Genes: NOS7107_RS07400

3. UDP-N-acetylmuramoyl-L-alanyl-D-glutamyl-meso-2,6-diaminoheptanedioate:D-alanyl-D-alanine ligase(ADP-forming) (rxn03164_c0), EC 6.3.2.10, 6.3.2.15
   ATP + Ala-Ala + UDP-N-acetylmuramoyl-L-alanyl-D-gamma-glutamyl-meso-2-6-diaminopimelate -> ADP + Phosphate + H+ + UDP-N-acetylmuramoyl-L-alanyl-D-glutamyl-6-carboxy-L-lysyl-D-alanyl- D-alanine  (cytosol)

4. meso-2,6-diaminoheptanedioate carboxy-lyase (L-lysine-forming) (rxn00313_c0), EC 4.1.1.20
   H+ + meso-2,6-Diaminopimelate -> CO2 + L-Lysine  (cytosol)
   Genes: NOS7107_RS02825

5. rxn03012 (rxn03012_c0), EC 3.5.99.-
   L-2-Amino-6-oxopimelate -> H2O + H+ + tetrahydrodipicolinate  (cytosol)

6. LL-2,6-diaminoheptanedioate:2-oxoglutarate aminotransferase (rxn07441_c0), EC 2.6.1.83
   2-Oxoglutarate + LL-2,6-Diaminopimelate <-> H2O + L-Glutamate + H+ + tetrahydrodipicolinate  (cytosol)
   Genes: NOS7107_RS19475

7. acetyl-CoA:2-oxoglutarate C-acetyltransferase (thioester-hydrolysing, carboxymethyl forming) (rxn00202_c0), EC 2.3.3.14, 4.1.3.21
   H2O + Acetyl-CoA + 2-Oxoglutarate -> CoA + H+ + Homocitrate  (cytosol)
   Genes: NOS7107_RS16525 and NOS7107_RS00915

8. 2,3,4,5-Tetrahydrodipicolinate:NADP+ oxidoreductase (rxn02929_c0), EC 1.3.1.26
   NADPH + H+ + Dihydrodipicolinate -> NADP + tetrahydrodipicolinate  (cytosol)

Genes: NOS7107_RS19330, NOS7107_RS00665, NOS7107_RS07400, NOS7107_RS02825, NOS7107_RS19475, NOS7107_RS16525, NOS7107_RS00915